Pyrimidine synthesis in Lactobacillus reuteri CF48 3A
Subsystem of AGORA2 Lactobacillus reuteri CF48 3A, a genome-scale metabolic model of Lactobacillus reuteri CF48 3A, version 2.01. It holds 23 reactions and 16 genes.
Reactions are grouped by the subsystem they have in other AGORA2 strains.

reaction | equation | compartment | EC | gene rule | PMID
Carbamoyl-Phosphate Synthase (Glutamine-Hydrolysing) | 2 ATP + L-glutamine + H2O + Bicarbonate -> 2 ADP + Carbamoyl phosphate + L-glutamate + 2 H+ + phosphate | cytoplasm | 6.3.5.5 | 525341.3.1309_1.peg or 525341.3.1310_4.peg or 525341.3.288_1.peg or 525341.3.289_4.peg | -
aspartate carbamoyltransferase | L-aspartate + Carbamoyl phosphate -> N-Carbamoyl-L-aspartate + H+ + phosphate | cytoplasm | 2.1.3.2 | 525341.3.322_5.peg | -
Dihydroorotase | (S)-dihydroorotate + H2O <-> N-Carbamoyl-L-aspartate + H+ | cytoplasm | 3.5.2.3 | 525341.3.323_6.peg | -
CTP Synthase (Glutamine) | ATP + L-glutamine + H2O + UTP -> ADP + CTP + L-glutamate + 2 H+ + phosphate | cytoplasm | 6.3.4.2 | 525341.3.1067_19.peg | -
Fumarate dependent DHORD | (S)-dihydroorotate + Fumarate -> Orotate + Succinate | cytoplasm | 1.3.98.1 | 525341.3.324_9.peg | -
Orotidine-5-phosphate pyrophosphate phosphoribosyltransferase | Orotate + 5-Phospho-alpha-D-ribose 1-diphosphate -> Orotidine 5-phosphate + Diphosphate | cytoplasm | 2.4.2.10 | 525341.3.326_13.peg | -
Orotidine-5-Phosphate Decarboxylase | H+ + Orotidine 5-phosphate -> CO2 + UMP | cytoplasm | 4.1.1.23 | 525341.3.325_14.peg | -
(S)-Dihydroorotateoxygen oxidoreductase | (S)-dihydroorotate + O2 -> Hydrogen peroxide + Orotate | cytoplasm | 1.3.3.1 | 525341.3.peg.324 | -
Uridine Kinase (ATP:Uridine) | ATP + Uridine -> ADP + H+ + UMP | cytoplasm | 2.7.1.213, 2.7.1.48 | 525341.3.peg.736 | -
cytidine kinase (dCTP:Cytidine) | Cytidine + dCTP -> CMP + dCDP + H+ | cytoplasm | 2.7.1.48 | 525341.3.peg.736 | -
cytidine kinase (dUTP:Cytidine) | Cytidine + dUTP -> CMP + dUDP + H+ | cytoplasm | 2.7.1.48 | 525341.3.peg.736 | -
cytidine kinase (dATP:Cytidine) | Cytidine + dATP -> CMP + dADP + H+ | cytoplasm | 2.7.1.48 | 525341.3.peg.736 | -
cytidine kinase (dGTP:Cytidine) | Cytidine + dGTP -> CMP + dGDP + H+ | cytoplasm | 2.7.1.48 | 525341.3.peg.736 | -
cytidine kinase (dTTP:Cytidine) | Cytidine + dTTP -> CMP + dTDP + H+ | cytoplasm | 2.7.1.48 | 525341.3.peg.736 | -
uridine kinase (GTP:Uridine) | GTP + Uridine -> GDP + H+ + UMP | cytoplasm | 2.7.1.48 | 525341.3.peg.736 | -
uridine kinase (ITP:Uridine) | ITP(3-) + Uridine -> H+ + IDP(3-) + UMP | cytoplasm | 2.7.1.48 | 525341.3.peg.736 | -
uridine kinase (UTP:Uridine) | Uridine + UTP -> H+ + UDP + UMP | cytoplasm | 2.7.1.48 | 525341.3.peg.736 | -
uridine kinase (dCTP:Uridine) | dCTP + Uridine -> dCDP + H+ + UMP | cytoplasm | 2.7.1.48 | 525341.3.peg.736 | -
uridine kinase (dUTP:Uridine) | dUTP + Uridine -> dUDP + H+ + UMP | cytoplasm | 2.7.1.48 | 525341.3.peg.736 | -
uridine kinase (dATP:Uridine) | dATP + Uridine -> dADP + H+ + UMP | cytoplasm | 2.7.1.48 | 525341.3.peg.736 | -
uridine kinase (dGTP:Uridine) | dGTP + Uridine -> dGDP + H+ + UMP | cytoplasm | 2.7.1.48 | 525341.3.peg.736 | -
uridine kinase (dTTP:Uridine) | dTTP + Uridine -> dTDP + H+ + UMP | cytoplasm | 2.7.1.48 | 525341.3.peg.736 | -
yUMP synthetase | alpha-D-Ribose 5-phosphate + uracil <-> H2O + Pseudouridine 5-phosphate | cytoplasm | 4.2.1.70 | (525341.3.peg.1311 and 525341.3.peg.907) or (525341.3.peg.1954 and 525341.3.peg.960) | -

Genes: 525341.3.322_5.peg, 525341.3.1309_1.peg, 525341.3.1310_4.peg, 525341.3.288_1.peg, 525341.3.289_4.peg, 525341.3.1067_19.peg, 525341.3.324_9.peg, 525341.3.peg.324, 525341.3.323_6.peg, 525341.3.325_14.peg, 525341.3.326_13.peg, 525341.3.peg.736, 525341.3.peg.1311, 525341.3.peg.907, 525341.3.peg.1954, 525341.3.peg.960